Cardiolipin Biosynthesis CL(8:0/10:0/i-18:0/22:0) (SMP0228488)

Organism: Homo sapiens
Category: Metabolite Pathway / Metabolic

Summary
Cardiolipin (CL) is an important component of the inner mitochondrial membrane where it constitutes about 20% of the total lipid composition. It is essential for the optimal function of numerous enzymes that are involved in mitochondrial energy metabolism (Wikipedia). Cardiolipin biosynthesis occurs mainly in the mitochondria, but there also exists an alternative synthesis route for CDP-diacylglycerol that takes place in the endoplasmic reticulum. This second route may supplement this pathway. All membrane-localized enzymes are coloured dark green in the image. First, dihydroxyacetone phosphate (or glycerone phosphate) from glycolysis is used by the cytosolic enzyme glycerol-3-phosphate dehydrogenase [NAD(+)] to synthesize sn-glycerol 3-phosphate. Second, the mitochondrial outer membrane enzyme glycerol-3-phosphate acyltransferase esterifies an acyl-group to the sn-1 position of sn-glycerol 3-phosphate to form 1-acyl-sn-glycerol 3-phosphate (lysophosphatidic acid or LPA). Third, the enzyme 1-acyl-sn-glycerol-3-phosphate acyltransferase converts LPA into phosphatidic acid (PA or 1,2-diacyl-sn-glycerol 3-phosphate) by esterifying an acyl-group to the sn-2 position of the glycerol backbone. PA is then transferred to the inner mitochondrial membrane to continue cardiolipin synthesis. Fourth, magnesium-dependent phosphatidate cytidylyltransferase catalyzes the conversion of PA into CDP-diacylglycerol. Fifth, CDP-diacylglycerol--glycerol-3-phosphate 3-phosphatidyltransferase synthesizes phosphatidylglycerophosphate (PGP). Sixth, phosphatidylglycerophosphatase and protein-tyrosine phosphatase dephosphorylates PGP to form phosphatidylglycerol (PG). Last, cardiolipin synthase catalyzes the synthesis of cardiolipin by transferring a phosphatidyl group from a second CDP-diacylglycerol to PG. It requires a divalent metal cation cofactor.

Reactions among these elements
1. Dihydroxyacetone phosphate + NADH => Glycerol 3-phosphate + NAD; enzyme: Glycerol-3-phosphate dehydrogenase [NAD(+)], cytoplasmic (GPD1)
2. Octanoyl-CoA + Glycerol 3-phosphate => Coenzyme A + LysoPA(8:0/0:0); enzyme: Glycerol-3-phosphate acyltransferase (GPAM)

Proteins
Glycerol-3-phosphate dehydrogenase [NAD(+)], cytoplasmic (GPD1, P21695); 1-Acyl-sn-glycerol-3-phosphate acyltransferase epsilon (AGPAT5, Q9NUQ2); Phosphatidate cytidylyltransferase 2 (CDS2, O95674); CDP-diacylglycerol--glycerol-3-phosphate 3-phosphatidyltransferase, mitochondrial (PGS1, Q32NB8); Phosphatidylglycerophosphatase and protein-tyrosine phosphatase 1 (PTPMT1, Q8WUK0); Cardiolipin synthase (CRLS1, Q9UJA2); Glycerol-3-phosphate acyltransferase

Genes in the diagram
GPAM

Metabolites
Coenzyme A; Cytidine monophosphate; Cytidine triphosphate; Decanoyl-CoA; Dihydroxyacetone phosphate; Glycerol 3-phosphate; Hydrogen Ion; LysoPA(8:0/0:0); NAD; NADH; Octanoyl-CoA; PA(8:0/10:0); PG(16:0/16:0); Phosphate; Pyrophosphate; Water

References
PMID 16678169, PMID 21173190, PMID 22409430, PMID 18238778, PMID 16460752, PMID 24549054, PMID 7772607, PMID 14702039, PMID 17974005